OcolligataOC4 (maureencarey/paradigm): Energy Metabolism
Organism: an organism or community that the file does not name
3 reactions and 2 genes.
The model file names no subsystems; reactions are grouped by the subsystem or pathway that their identifiers have in BiGG, VMH, KEGG or MetaCyc, so a group may be only a fragment of its pathway.

reaction | equation | compartment | EC | gene rule | PMID
ATP synthase (10 protons for three ATP) | 3 ADP [cytosol] + 10 H+ [extracellular space] + 3 Phosphate [cytosol] => 3 ATP [cytosol] + 3 H2O [cytosol] + 7 H+ [cytosol] | several | - | M896_121160-t26_1-p1 | -
Ferredoxin NADH linked hydrogenase | Ferredoxin (reduced form 4:2) + 3 H+ + NADH => Ferredoxin (oxidized form 4:2) + 2 Hydrogen + NAD+ | cytosol | - | M896_011550-t26_1-p1 | -
Official Name Ferredoxin hydrogenase | Ferredoxin (reduced form 4:2) + 2 H+ => Ferredoxin (oxidized form 4:2) + Hydrogen | cytosol | - | M896_011550-t26_1-p1 | -

Genes: M896_121160-t26_1-p1, M896_011550-t26_1-p1